Pentose and glucuronate interconversions in Aerococcus viridans ATCC 11563
Subsystem of AGORA2 Aerococcus viridans ATCC 11563, a genome-scale metabolic model of Aerococcus viridans ATCC 11563, version 2.01. It holds 7 reactions and 9 genes.

1. L-arabinitol:NADP oxidoreductase (ABTOXy), EC 1.1.1.21
   L-arabinitol + NADP+ ⇌ L-arabinose + H+ + NADPH  (cytosol)
   Genes: g.2789.peg.312 or g.2789.peg.1696 or g.2789.peg.1035
   MetaNetX MNXR757

2. L-arabinose isomerase (ARAI), EC 5.3.1.4
   L-arabinose ⇌ L-Ribulose  (cytosol)
   Genes: g.2789.peg.544
   MetaNetX MNXR5440

3. 2-dehydro-3-deoxygluconokinase (DDGLK), EC 2.7.1.178, 2.7.1.45
   2-Dehydro-3-deoxy-D-gluconate + ATP → 2-Dehydro-3-deoxy-D-gluconate 6-phosphate + ADP + H+  (cytosol)
   Genes: g.2789.peg.1512

4. D ribose aldose ketose isomerase (DRIBI)
   D-ribose ⇌ D-ribulose  (cytosol)
   Genes: g.2789.peg.692
   MetaNetX MNXR71594

5. L-ribulose-5-phosphate 3-epimerase (RB5PE), EC 5.1.3.22, 5.-.-.-
   L-Ribulose 5-phosphate ⇌ L-Xylulose 5-phosphate  (cytosol)
   Genes: 655812.3.1410_38.peg
   MetaNetX MNXR5347

6. UDPglucoseNAD+ oxidoreductase (UDPGDr), EC 1.1.1.22
   H2O + 2 NAD+ + UDPglucose ⇌ 3 H+ + 2 NADH + UDP-D-glucuronate  (cytosol)
   Genes: g.2789.peg.319
   MetaNetX MNXR70030

7. xylose isomerase (XYLI1), EC 5.3.1.5
   aldehydo-D-xylose ⇌ D-xylulose  (cytosol)
   Genes: g.2789.peg.638
   MetaNetX MNXR93714

Genes: g.2789.peg.312, g.2789.peg.1696, g.2789.peg.1035, g.2789.peg.544, g.2789.peg.1512, g.2789.peg.692, 655812.3.1410_38.peg, g.2789.peg.319, g.2789.peg.638